# 2-Oxocarboxylic acid metabolism - Dyella jiangningensis
KEGG pathway dji01210
Organism: Dyella jiangningensis (Prokaryotes > Bacteria > other Gammaproteobacteria > Dyella)
Projected from a reference pathway through KEGG orthologs, so not all of it need apply to this organism.
Class: Pathway map

2-Oxocarboxylic acids, also called 2-oxo acids and alpha-keto acids, are the most elementary set of metabolites that includes pyruvate (2-oxopropanoate), 2-oxobutanoate, oxaloacetate (2-oxosuccinate) and 2-oxoglutarate. This diagram illustrates the architecture of chain extension and modification reaction modules for 2-oxocarboxylic acids. The chain extension module RM001 is a tricarboxylic pathway where acetyl-CoA derived carbon is used to extend the chain length by one. The chain modification modules RM002 (including RM032) and RM033, together with a reductive amination step (RC00006 or RC00036), generate basic and branched-chain amino acids, respectively. The modification module RM030 is used in the biosynthesis of glucosinolates, a class of plant secondary metabolites, for conversion to oxime followed by addition of thio-glucose moiety. Furthermore, the chain extension from 2-oxoadipate to 2-oxosuberate is followed by coenzyme B biosynthesis in methonogenic archaea.

[Valine/isoleucine biosynthesis, pyruvate => valine / 2-oxobutanoate => isoleucine (module M00019, complete in this genome)]
Step 1: Pyruvate => (S)-2-Acetolactate. (S)-2-Acetolactate + CO2 <=> 2 Pyruvate (R00226, EC 2.2.1.6). Catalysed by acetolactate synthase I/II/III large subunit: CH75_09645, CH75_10605, CH75_21130; acetolactate synthase I/III small subunit: CH75_21125.
Step 2: (S)-2-Acetolactate <=> 3-Hydroxy-3-methyl-2-oxobutanoic acid (R05071, EC 1.1.1.86). Catalysed by ketol-acid reductoisomerase: CH75_21135.
Step 3: 3-Hydroxy-3-methyl-2-oxobutanoic acid => (R)-2,3-Dihydroxy-3-methylbutanoate. (R)-2,3-Dihydroxy-3-methylbutanoate + NADP+ <=> 3-Hydroxy-3-methyl-2-oxobutanoic acid + NADPH + H+ (R04440, EC 1.1.1.86). Catalysed by ketol-acid reductoisomerase: CH75_21135.
Alternative to steps 2-3: (S)-2-Acetolactate => (R)-2,3-Dihydroxy-3-methylbutanoate. (R)-2,3-Dihydroxy-3-methylbutanoate + NADP+ <=> (S)-2-Acetolactate + NADPH + H+ (R04439, EC 1.1.1.86). Catalysed by ketol-acid reductoisomerase: CH75_21135.
Step 4: (R)-2,3-Dihydroxy-3-methylbutanoate => 3-Methyl-2-oxobutanoic acid. (R)-2,3-Dihydroxy-3-methylbutanoate <=> 3-Methyl-2-oxobutanoic acid + H2O (R04441, EC 4.2.1.9). Catalysed by dihydroxy-acid dehydratase: CH75_21140.
Step 5: 3-Methyl-2-oxobutanoic acid <=> L-Valine. L-Valine + 2-Oxoglutarate <=> 3-Methyl-2-oxobutanoic acid + L-Glutamate (R01214, EC 2.6.1.42). Catalysed by branched-chain amino acid aminotransferase: CH75_00400, CH75_21160, CH75_23485.
Step 6: New starting compound: 2-Oxobutanoate => (S)-2-Aceto-2-hydroxybutanoate. Pyruvate + 2-Oxobutanoate <=> (S)-2-Aceto-2-hydroxybutanoate + CO2 (R08648, EC 2.2.1.6). Catalysed by acetolactate synthase I/II/III large subunit: CH75_09645, CH75_10605, CH75_21130; acetolactate synthase I/III small subunit: CH75_21125.
Step 7: (S)-2-Aceto-2-hydroxybutanoate <=> (R)-3-Hydroxy-3-methyl-2-oxopentanoate (R05069, EC 1.1.1.86). Catalysed by ketol-acid reductoisomerase: CH75_21135.
Step 8: (R)-3-Hydroxy-3-methyl-2-oxopentanoate => (R)-2,3-Dihydroxy-3-methylpentanoate. (R)-2,3-Dihydroxy-3-methylpentanoate + NADP+ <=> (R)-3-Hydroxy-3-methyl-2-oxopentanoate + NADPH + H+ (R05068, EC 1.1.1.86). Catalysed by ketol-acid reductoisomerase: CH75_21135.
Step 9: (R)-2,3-Dihydroxy-3-methylpentanoate => (S)-3-Methyl-2-oxopentanoic acid. (R)-2,3-Dihydroxy-3-methylpentanoate <=> (S)-3-Methyl-2-oxopentanoic acid + H2O (R05070, EC 4.2.1.9). Catalysed by dihydroxy-acid dehydratase: CH75_21140.
Step 10: (S)-3-Methyl-2-oxopentanoic acid <=> L-Isoleucine. L-Isoleucine + 2-Oxoglutarate <=> (S)-3-Methyl-2-oxopentanoic acid + L-Glutamate (R02199, EC 2.6.1.42). Catalysed by branched-chain amino acid aminotransferase: CH75_00400, CH75_21160, CH75_23485.

[Citrate cycle, first carbon oxidation, oxaloacetate => 2-oxoglutarate (module M00010, complete in this genome)]
Step 1: Oxaloacetate + Acetyl-CoA => Citrate. Citrate + CoA <=> Acetyl-CoA + H2O + Oxaloacetate (R00351, EC 2.3.3.1, 2.3.3.5). Catalysed by citrate synthase: gltA (CH75_00145), CH75_12455, gltA (CH75_23230); 2-methylcitrate synthase: CH75_12445.
Step 2: Citrate => Isocitrate. Citrate <=> cis-Aconitate + H2O (R01325, EC 4.2.1.3). Catalysed by aconitate hydratase: acnA (CH75_06845); aconitate hydratase 2 / 2-methylisocitrate dehydratase: CH75_06850. Then: Isocitrate <=> cis-Aconitate + H2O (R01900, EC 4.2.1.3). Catalysed by aconitate hydratase: acnA; aconitate hydratase 2 / 2-methylisocitrate dehydratase: CH75_06850. Alternatively: Citrate <=> Isocitrate (R01324, EC 4.2.1.3). Catalysed by aconitate hydratase: acnA; aconitate hydratase 2 / 2-methylisocitrate dehydratase: CH75_06850.
Step 3: Isocitrate => 2-Oxoglutarate. Isocitrate + NADP+ <=> Oxalosuccinate + NADPH + H+ (R01899, EC 1.1.1.42). Catalysed by isocitrate dehydrogenase: CH75_18375. Then: Oxalosuccinate <=> 2-Oxoglutarate + CO2 (R00268, EC 1.1.1.42). Catalysed by isocitrate dehydrogenase: CH75_18375. Alternatively: Isocitrate + NADP+ <=> 2-Oxoglutarate + CO2 + NADPH + H+ (R00267, EC 1.1.1.42). Catalysed by isocitrate dehydrogenase: CH75_18375. Alternatively: Isocitrate + NAD+ <=> 2-Oxoglutarate + CO2 + NADH + H+ (R00709, EC 1.1.1.41). Catalysed by isocitrate dehydrogenase (NAD+): CH75_04140.

[Ornithine biosynthesis, glutamate => ornithine (module M00028, complete in this genome)]
Step 1: L-Glutamate => N-Acetyl-L-glutamate. Acetyl-CoA + L-Glutamate <=> CoA + N-Acetyl-L-glutamate (R00259, EC 2.3.1.1). Catalysed by bifunctional N-acetylglutamate synthase/kinase: CH75_03555.
Step 2: N-Acetyl-L-glutamate => N-Acetyl-L-glutamate 5-phosphate. ATP + N-Acetyl-L-glutamate <=> ADP + N-Acetyl-L-glutamate 5-phosphate (R02649, EC 2.7.2.8). Catalysed by bifunctional N-acetylglutamate synthase/kinase: CH75_03555.
Step 3: N-Acetyl-L-glutamate 5-phosphate => N-Acetyl-L-glutamate 5-semialdehyde. N-Acetyl-L-glutamate 5-semialdehyde + Orthophosphate + NADP+ <=> N-Acetyl-L-glutamate 5-phosphate + NADPH + H+ (R03443, EC 1.2.1.38). Catalysed by N-acetyl-gamma-glutamyl-phosphate reductase: CH75_03560.
Step 4: N-Acetyl-L-glutamate 5-semialdehyde => N-Acetylornithine. N-Acetylornithine + 2-Oxoglutarate <=> N-Acetyl-L-glutamate 5-semialdehyde + L-Glutamate (R02283, EC 2.6.1.11). Catalysed by acetylornithine/N-succinyldiaminopimelate aminotransferase: CH75_22600.
Step 5: N-Acetylornithine => L-Ornithine. N-Acetylornithine + H2O <=> Acetate + L-Ornithine (R00669, EC 3.5.1.16). Catalysed by acetylornithine deacetylase: CH75_03550.

[Leucine biosynthesis, 2-oxoisovalerate => 2-oxoisocaproate (module M00432, complete in this genome)]
Step 1: 3-Methyl-2-oxobutanoic acid + Acetyl-CoA => alpha-Isopropylmalate. alpha-Isopropylmalate + CoA <=> Acetyl-CoA + 3-Methyl-2-oxobutanoic acid + H2O (R01213, EC 2.3.3.13). Catalysed by 2-isopropylmalate synthase: CH75_21165.
Step 2: alpha-Isopropylmalate => (2R,3S)-3-Isopropylmalate. alpha-Isopropylmalate <=> 2-Isopropylmaleate + H2O (R03968, EC 4.2.1.33). Catalysed by 3-isopropylmalate/(R)-2-methylmalate dehydratase large subunit: CH75_21155; 3-isopropylmalate/(R)-2-methylmalate dehydratase small subunit: CH75_21150. Then: (2R,3S)-3-Isopropylmalate <=> 2-Isopropylmaleate + H2O (R04001, EC 4.2.1.33). Catalysed by 3-isopropylmalate/(R)-2-methylmalate dehydratase large subunit: CH75_21155; 3-isopropylmalate/(R)-2-methylmalate dehydratase small subunit: CH75_21150.
Step 3: (2R,3S)-3-Isopropylmalate => 4-Methyl-2-oxopentanoate. (2R,3S)-3-Isopropylmalate + NAD+ <=> (2S)-2-Isopropyl-3-oxosuccinate + NADH + H+ (R04426, EC 1.1.1.85). Catalysed by 3-isopropylmalate dehydrogenase: CH75_21145. Then: 4-Methyl-2-oxopentanoate + CO2 <=> (2S)-2-Isopropyl-3-oxosuccinate (R01652). Non-enzymatic.

[Isoleucine biosynthesis, pyruvate => 2-oxobutanoate (module M00535, partly present)]
Step 1: Pyruvate => (R)-2-Methylmalate. Reaction R07399. No gene is listed for this step.
Step 2: (R)-2-Methylmalate => 2-Methylmaleate. (R)-2-Methylmalate <=> 2-Methylmaleate + H2O (R03896, EC 4.2.1.35). Catalysed by 3-isopropylmalate/(R)-2-methylmalate dehydratase large subunit: CH75_21155; 3-isopropylmalate/(R)-2-methylmalate dehydratase small subunit: CH75_21150.
Step 3: 2-Methylmaleate => D-erythro-3-Methylmalate. 2-Methylmaleate + H2O <=> D-erythro-3-Methylmalate (R03898, EC 4.2.1.35). Catalysed by 3-isopropylmalate/(R)-2-methylmalate dehydratase large subunit: CH75_21155; 3-isopropylmalate/(R)-2-methylmalate dehydratase small subunit: CH75_21150.
Step 4: D-erythro-3-Methylmalate => 2-Oxobutanoate. 2-Oxobutanoate + CO2 + NADH + H+ <=> D-erythro-3-Methylmalate + NAD+ (R00994, EC 1.1.1.85). Catalysed by 3-isopropylmalate dehydrogenase: CH75_21145.

[Further reactions]
4-Phospho-L-aspartate => L-Aspartate 4-semialdehyde. L-Aspartate 4-semialdehyde + Orthophosphate + NADP+ <=> 4-Phospho-L-aspartate + NADPH + H+ (R02291, EC 1.2.1.11). Catalysed by aspartate-semialdehyde dehydrogenase: CH75_11920.
2-Oxoglutarate <=> L-Glutamate. L-Alanine + 2-Oxoglutarate <=> Pyruvate + L-Glutamate (R00258, EC 2.6.1.2). Catalysed by alanine-synthesizing transaminase: CH75_17695.
Links 2-Oxoglutarate + L-Phenylalanine and L-Glutamate + Phenylpyruvate. L-Phenylalanine + 2-Oxoglutarate <=> Phenylpyruvate + L-Glutamate (R00694, EC 2.6.1.1). Catalysed by aspartate aminotransferase: CH75_12485.
Links 2-Oxoglutarate + L-Tyrosine and L-Glutamate + 3-(4-Hydroxyphenyl)pyruvate. L-Tyrosine + 2-Oxoglutarate <=> 3-(4-Hydroxyphenyl)pyruvate + L-Glutamate (R00734, EC 2.6.1.1). Catalysed by aspartate aminotransferase: CH75_12485.
2-Oxoglutarate => Succinyl-CoA. 2-Oxoglutarate + CoA + NAD+ <=> Succinyl-CoA + CO2 + NADH + H+ (R08549, EC 1.2.1.105). Catalysed by 2-oxoglutarate dehydrogenase E1 component: sucA (CH75_05555); dihydrolipoyl dehydrogenase: CH75_05545, CH75_17540; 2-oxoglutarate dehydrogenase E2 component (dihydrolipoamide succinyltransferase): CH75_05550.
2-Oxoadipate => Glutaryl-CoA. 2-Oxoadipate + CoA + NAD+ <=> Glutaryl-CoA + CO2 + NADH + H+ (R01933, EC 1.2.1.-). Catalysed by dihydrolipoyl dehydrogenase: CH75_05545, CH75_17540; 2-oxoglutarate dehydrogenase E2 component (dihydrolipoamide succinyltransferase): CH75_05550.
Pyruvate => Acetyl-CoA. Pyruvate + CoA + NAD+ <=> Acetyl-CoA + CO2 + NADH + H+ (R00209, EC 1.2.1.104). Catalysed by pyruvate dehydrogenase E1 component: aceE (CH75_17670); dihydrolipoyl dehydrogenase: CH75_05545, CH75_17540; pyruvate dehydrogenase E2 component (dihydrolipoyllysine-residue acetyltransferase): CH75_17545.
3-Methyl-2-oxobutanoic acid => 2-Methylpropanoyl-CoA. 3-Methyl-2-oxobutanoic acid + CoA + NAD+ <=> 2-Methylpropanoyl-CoA + CO2 + NADH + H+ (R01210, EC 1.2.1.25). Catalysed by 2-oxoisovalerate dehydrogenase E1 component subunit alpha: CH75_00565, CH75_23645; 2-oxoisovalerate dehydrogenase E1 component subunit beta: CH75_00560, CH75_23640; dihydrolipoyl dehydrogenase: CH75_05545, CH75_17540; 2-oxoisovalerate dehydrogenase E2 component (dihydrolipoyl transacylase): CH75_00555, CH75_23635; 2-oxoisovalerate dehydrogenase E1 component: CH75_04510.
2-Oxobutanoate <=> (S)-2-Aminobutanoate. (S)-2-Aminobutanoate + 2-Oxoglutarate <=> 2-Oxobutanoate + L-Glutamate (R10991, EC 2.6.1.42). Catalysed by branched-chain amino acid aminotransferase: CH75_00400, CH75_21160, CH75_23485.
(S)-3-Methyl-2-oxopentanoic acid => (S)-2-Methylbutanoyl-CoA. (S)-3-Methyl-2-oxopentanoic acid + CoA + NAD+ <=> (S)-2-Methylbutanoyl-CoA + CO2 + NADH + H+ (R03171, EC 1.2.1.25). Catalysed by 2-oxoisovalerate dehydrogenase E1 component subunit alpha: CH75_00565, CH75_23645; 2-oxoisovalerate dehydrogenase E1 component subunit beta: CH75_00560, CH75_23640; dihydrolipoyl dehydrogenase: CH75_05545, CH75_17540; 2-oxoisovalerate dehydrogenase E2 component (dihydrolipoyl transacylase): CH75_00555, CH75_23635; 2-oxoisovalerate dehydrogenase E1 component: CH75_04510.
Oxaloacetate <=> L-Aspartate. L-Aspartate + 2-Oxoglutarate <=> Oxaloacetate + L-Glutamate (R00355, EC 2.6.1.1). Catalysed by aspartate aminotransferase: CH75_12485.
alpha-Isopropylmalate => (2R,3S)-3-Isopropylmalate. (2R,3S)-3-Isopropylmalate <=> alpha-Isopropylmalate (R10170, EC 4.2.1.33). Catalysed by 3-isopropylmalate/(R)-2-methylmalate dehydratase large subunit: CH75_21155; 3-isopropylmalate/(R)-2-methylmalate dehydratase small subunit: CH75_21150.
(2R,3S)-3-Isopropylmalate => 4-Methyl-2-oxopentanoate. (2R,3S)-3-Isopropylmalate + NAD+ <=> 4-Methyl-2-oxopentanoate + CO2 + NADH + H+ (R10052, EC 1.1.1.85). Catalysed by 3-isopropylmalate dehydrogenase: CH75_21145.
4-Methyl-2-oxopentanoate <=> L-Leucine. L-Leucine + 2-Oxoglutarate <=> 4-Methyl-2-oxopentanoate + L-Glutamate (R01090, EC 2.6.1.42). Catalysed by branched-chain amino acid aminotransferase: CH75_00400, CH75_21160, CH75_23485.
4-Methyl-2-oxopentanoate => 3-Methylbutanoyl-CoA. 4-Methyl-2-oxopentanoate + CoA + NAD+ <=> 3-Methylbutanoyl-CoA + CO2 + NADH + H+ (R01651, EC 1.2.1.25). Catalysed by 2-oxoisovalerate dehydrogenase E1 component subunit alpha: CH75_00565, CH75_23645; 2-oxoisovalerate dehydrogenase E1 component subunit beta: CH75_00560, CH75_23640; dihydrolipoyl dehydrogenase: CH75_05545, CH75_17540; 2-oxoisovalerate dehydrogenase E2 component (dihydrolipoyl transacylase): CH75_00555, CH75_23635; 2-oxoisovalerate dehydrogenase E1 component: CH75_04510.
2-(2'-Methylthio)ethylmalic acid <=> 3-(2'-Methylthio)ethylmalic acid (R08620, EC 4.2.1.170). Catalysed by 3-isopropylmalate/(R)-2-methylmalate dehydratase large subunit: CH75_21155.
Links 2-Oxo-5-methylthiopentanoic acid and Homomethionine. 2-Oxo-5-methylthiopentanoic acid + L-Amino acid <=> Homomethionine + 2-Oxo acid (R08622, EC 2.6.1.-). Catalysed by branched-chain amino acid aminotransferase: CH75_00400, CH75_21160, CH75_23485.
2-(3'-Methylthio)propylmalic acid <=> 3-(3'-Methylthio)propylmalic acid (R08624, EC 4.2.1.170). Catalysed by 3-isopropylmalate/(R)-2-methylmalate dehydratase large subunit: CH75_21155.
Links 2-Oxo-6-methylthiohexanoic acid and Dihomomethionine. 2-Oxo-6-methylthiohexanoic acid + L-Amino acid <=> Dihomomethionine + 2-Oxo acid (R08626, EC 2.6.1.-). Catalysed by branched-chain amino acid aminotransferase: CH75_00400, CH75_21160, CH75_23485.
2-(4'-Methylthio)butylmalic acid <=> 3-(4'-Methylthio)butylmalic acid (R08628, EC 4.2.1.170). Catalysed by 3-isopropylmalate/(R)-2-methylmalate dehydratase large subunit: CH75_21155.
2-(5'-Methylthio)pentylmalic acid <=> 3-(5'-Methylthio)pentylmalic acid (R08634, EC 4.2.1.170). Catalysed by 3-isopropylmalate/(R)-2-methylmalate dehydratase large subunit: CH75_21155.
2-(6'-Methylthio)hexylmalic acid <=> 3-(6'-Methylthio)hexylmalic acid (R08641, EC 4.2.1.170). Catalysed by 3-isopropylmalate/(R)-2-methylmalate dehydratase large subunit: CH75_21155.
2-(7'-Methylthio)heptylmalic acid <=> 3-(7'-Methylthio)heptylmalic acid (R08645, EC 4.2.1.170). Catalysed by 3-isopropylmalate/(R)-2-methylmalate dehydratase large subunit: CH75_21155.

[Modules complete in this genome]
Valine/isoleucine biosynthesis, pyruvate => valine / 2-oxobutanoate => isoleucine (M00019)
Ornithine biosynthesis, glutamate => ornithine (M00028)
Citrate cycle, first carbon oxidation, oxaloacetate => 2-oxoglutarate (M00010)
Citrate cycle, second carbon oxidation, 2-oxoglutarate => oxaloacetate (M00011)
Leucine biosynthesis, 2-oxoisovalerate => 2-oxoisocaproate (M00432)
Pyruvate oxidation, pyruvate => acetyl-CoA (M00307)

[Related pathways]
Citrate cycle (TCA cycle); Arginine biosynthesis; Alanine, aspartate and glutamate metabolism; Glycine, serine and threonine metabolism; Cysteine and methionine metabolism; Valine, leucine and isoleucine biosynthesis; Lysine biosynthesis; Lysine degradation; Pyruvate metabolism; Propanoate metabolism; Methane metabolism
